Sulfur metabolism in Arabidopsis thaliana
Subsystem of AraGEM (desmondlun/MOST), a genome-scale metabolic model of Arabidopsis thaliana. It holds 8 reactions and 7 genes.

1. serine O-acetyltransferase, putative, EC 2.3.1.30
   L-Serine_c + Acetyl-CoA -> O-Acetyl-L-serine + CoA_c  (cytosol)
   Genes: SERAT2;1 or SERAT1;1

2. pyridoxal-5'-phosphate-dependent enzyme, beta family protein, EC 2.5.1.65
   O-Acetyl-L-serine + Hydrogen sulfide_c -> L-Cysteine + Acetate_c  (cytosol)

3. 3(2),5-bisphosphate nucleotidase, EC 3.1.3.57
   3'-Phosphoadenylyl sulfate + H2O_c -> Adenylyl sulfate + Orthophosphate_c  (cytosol)
   Genes: SAL1

4. Adenylyl sulfate kinase 1 (AKN1), EC 2.7.1.25
   ATP_c + Adenylyl sulfate <-> ADP_c + 3'-Phosphoadenylyl sulfate  (cytosol)
   Genes: APK4

5. phosphoadenosine phosphosulfate reductase, EC 1.8.4.8
   Thioredoxin + 3'-Phosphoadenylyl sulfate -> Oxidized thioredoxin + Sulfite + Adenosine 3',5'-bisphosphate  (cytosol)

6. sulfite oxidase, EC 1.8.3.1
   Sulfite + Oxygen_c + H2O_c -> Sulfate_c + H2O2  (cytosol)

7. sulfate adenylyltransferase 3 / ATP-sulfurylase 3 (APS3), EC 2.7.7.4
   ATP_c + Sulfate_c -> Pyrophosphate_c + Adenylyl sulfate  (cytosol)
   Genes: APS3 or APS4

8. sulphite reductase, EC 1.8.7.1
   Sulfite + 3 Reduced ferredoxin -> Hydrogen sulfide_c + 3 Oxidized ferredoxin + 3 H2O_c  (cytosol)
   Genes: SIR

Genes: SAL1, APK4, APS3, APS4, SERAT2;1, SERAT1;1, SIR